Cardiolipin Biosynthesis CL(14:0/14:0/20:3(5Z,8Z,11Z)/20:4(5Z,8Z,11Z,14Z)) (SMP0082781, PW083799)

Organism: Caenorhabditis elegans
Category: Metabolic

Description:
Cardiolipin (CL) is an important component of the inner mitochondrial membrane where it constitutes about 20% of the total lipid composition. It is essential for the optimal function of numerous enzymes that are involved in mitochondrial energy metabolism (Wikipedia). Cardiolipin biosynthesis occurs mainly in the mitochondria, but there also exists an alternative synthesis route for CDP-diacylglycerol that takes place in the endoplasmic reticulum. This second route may supplement this pathway. All membrane-localized enzymes are coloured dark green in the image. First, dihydroxyacetone phosphate (or glycerone phosphate) from glycolysis is used by the cytosolic enzyme glycerol-3-phosphate dehydrogenase [NAD(+)] to synthesize sn-glycerol 3-phosphate. Second, the mitochondrial outer membrane enzyme glycerol-3-phosphate acyltransferase esterifies an acyl-group to the sn-1 position of sn-glycerol 3-phosphate to form 1-acyl-sn-glycerol 3-phosphate (lysophosphatidic acid or LPA). Third, the enzyme 1-acyl-sn-glycerol-3-phosphate acyltransferase converts LPA into phosphatidic acid (PA or 1,2-diacyl-sn-glycerol 3-phosphate) by esterifying an acyl-group to the sn-2 position of the glycerol backbone. PA is then transferred to the inner mitochondrial membrane to continue cardiolipin synthesis. Fourth, magnesium-dependent phosphatidate cytidylyltransferase catalyzes the conversion of PA into CDP-diacylglycerol. Fifth, CDP-diacylglycerol--glycerol-3-phosphate 3-phosphatidyltransferase synthesizes phosphatidylglycerophosphate (PGP). Sixth, phosphatidylglycerophosphatase and protein-tyrosine phosphatase dephosphorylates PGP to form phosphatidylglycerol (PG). Last, cardiolipin synthase catalyzes the synthesis of cardiolipin by transferring a phosphatidyl group from a second CDP-diacylglycerol to PG.

Proteins:
Probable glycerol-3-phosphate dehydrogenase 2 (gpdh-2, P34517); Probable cardiolipin synthase (CMP-forming) (crls-1, O01916); Uncharacterized protein (F13D11.3, Q19388); CDP-diacylglycerol--glycerol-3-phosphate 3-phosphatidyltransferase (pgs-1, Q9BL79); Phosphatidate cytidylyltransferase (cdgs-1, P53439); Putative 1-acyl-sn-glycerol-3-phosphate acyltransferase acl-1 (acl-1, Q93841); Probable glycerol-3-phosphate acyltransferase, mitochondrial (acl-6, Q22949)

Metabolites:
CDP-DG(14:0/14:0); CDP-DG(20:3(5Z,8Z,11Z)/20:4(5Z,8Z,11Z,14Z)); CL(14:0/14:0/20:3(5Z,8Z,11Z)/20:4(5Z,8Z,11Z,14Z)); Coenzyme A; Cytidine monophosphate; Cytidine triphosphate; Dihydroxyacetone phosphate; Glycerol 3-phosphate; Hydrogen Ion; LPA(14:0/0:0); NAD; NADH; PA(14:0/14:0); PG(14:0/14:0); PGP(14:0/14:0); Phosphate; Pyrophosphate; Tetradecanoyl-CoA; Water

Steps:
1. NADH + Dihydroxyacetone phosphate + Hydrogen Ion => NAD + Glycerol 3-phosphate; catalysed by Glycerol-3-phosphate dehydrogenase [NAD(+)], cytoplasmic (gpdh-2)
2. Tetradecanoyl-CoA + Glycerol 3-phosphate => Coenzyme A + LPA(14:0/0:0); catalysed by Probable glycerol-3-phosphate acyltransferase, mitochondrial (acl-6)
3. LPA(14:0/0:0) + Tetradecanoyl-CoA => Coenzyme A + PA(14:0/14:0); catalysed by Putative 1-acyl-sn-glycerol-3-phosphate acyltransferase acl-1 (acl-1)
4. Transport: PA(14:0/14:0) [Mitochondrial Outer Membrane] => PA(14:0/14:0) [Mitochondrial Inner Membrane]
5. PA(14:0/14:0) + Cytidine triphosphate => CDP-DG(14:0/14:0) + Pyrophosphate; catalysed by Phosphatidate cytidylyltransferase (cdgs-1); EC 2.7.7.41
6. CDP-DG(14:0/14:0) + Glycerol 3-phosphate => Cytidine monophosphate + PGP(14:0/14:0); catalysed by CDP-diacylglycerol--glycerol-3-phosphate 3-phosphatidyltransferase (pgs-1); EC 2.7.8.5
7. Water + PGP(14:0/14:0) => PG(14:0/14:0) + Phosphate; catalysed by Uncharacterized protein (F13D11.3)
8. CDP-DG(20:3(5Z,8Z,11Z)/20:4(5Z,8Z,11Z,14Z)) + PG(14:0/14:0) => Cytidine monophosphate + CL(14:0/14:0/20:3(5Z,8Z,11Z)/20:4(5Z,8Z,11Z,14Z)); catalysed by Probable cardiolipin synthase (CMP-forming) (crls-1)

Linked pathways:
Glycolysis via Dihydroxyacetone phosphate